De Novo Triacylglycerol Biosynthesis TG(20:0/22:0/20:5(5Z,8Z,11Z,14Z,17Z)) (SMP0152661)

Organism: Bos taurus
Category: Metabolite Pathway / Metabolic
Propagated by homology from SMP0018995

Description:
A triglyceride (TG, triacylglycerol, TAG, or triacylglyceride) is an ester derived from glycerol and three fatty acids. Triglycerides are the main constituents of body fat in humans and other animals, as well as vegetable fat. They are also present in the blood to enable the bidirectional transference of adipose fat and blood glucose from the liver, and are a major component of human skin oils. (Wikipedia) De novo biosynthesis of triglycerides is also known as the phosphatidic acid pathway, and it is mainly associated with the liver and adipose tissue. All membrane-localized enzymes are coloured dark green in the image. First, dihydroxyacetone phosphate (or glycerone phosphate) from glycolysis is used by the cytosolic enzyme glycerol-3-phosphate dehydrogenase [NAD(+)] to synthesize sn-glycerol 3-phosphate. Second, the mitochondrial outer membrane enzyme glycerol-3-phosphate acyltransferase esterifies an acyl-group to the sn-1 position of sn-glycerol 3-phosphate to form 1-acyl-sn-glycerol 3-phosphate (lysophosphatidic acid or LPA). The next three steps are localized to the endoplasmic reticulum membrane. The enzyme 1-acyl-sn-glycerol-3-phosphate acyltransferase converts LPA into phosphatidic acid (1,2-diacyl-sn-glycerol 3-phosphate) by esterifying an acyl-group to the sn-2 position of the glycerol backbone. Next, magnesium-dependent phosphatidate phosphatase catalyzes the conversion of phosphatidic acid into diacylglycerol. Last, the enzyme diacylglycerol O-acyltransferase synthesizes triacylglycerol from diacylglycerol and a fatty acyl-CoA.

Reactions among these elements:
1. Dihydroxyacetone phosphate + NADH => Glycerol 3-phosphate + NAD; enzyme: Glycerol-3-phosphate dehydrogenase [NAD(+)], cytoplasmic (GPD1)
2. Eicosanoyl-CoA + Glycerol 3-phosphate => Coenzyme A + LysoPA(20:0/0:0); enzyme: Glycerol-3-phosphate acyltransferase (GNPAT)
3. LysoPA(20:0/0:0) + Docosanoyl-CoA => Coenzyme A + PA(20:0/22:0); enzyme: 1-Acyl-sn-glycerol-3-phosphate acyltransferase (AGPAT1)
4. PA(20:0/22:0) + Water => DG(20:0/22:0/0:0) + Phosphate; enzyme: Phosphatidate phosphatase
5. DG(20:0/22:0/0:0) + Eicosapentaenoyl-CoA => TG(20:0/22:0/20:5(5Z,8Z,11Z,14Z,17Z)) + Coenzyme A; enzyme: Diacylglycerol O-acyltransferase

Proteins:
Glycerol-3-phosphate dehydrogenase [NAD(+)], cytoplasmic (GPD1, Q5EA88)

Metabolites:
Coenzyme A; DG(20:0/22:0/0:0); Dihydroxyacetone phosphate; Docosanoyl-CoA; Eicosanoyl-CoA; Eicosapentaenoyl-CoA; Glycerol 3-phosphate; Hydrogen Ion; LysoPA(20:0/0:0); NAD; NADH; PA(20:0/22:0); Phosphate; TG(20:0/22:0/20:5(5Z,8Z,11Z,14Z,17Z)); Water

References:
PMID 16305752, PMID 16276094, PMID 11860120, PMID 19393038, PMID 11827942, PMID 12077321